glyoxylate assimilation in an organism or community that the file does not name
Subsystem of AC (cumbof/muODE), a genome-scale metabolic model of an organism or community that the file does not name. It holds 6 reactions and 6 genes.

1. carbonate hydro-lyase (carbon-dioxide-forming), EC 4.2.1.1
   H+ + H2CO3 <-> H2O + CO2  (cytosol)
   Genes: CP102254_1_923

2. 3-oxopropanoate:NADP+ oxidoreductase (CoA-malonylating), EC 1.2.1.18
   NADP + CoA + 3-Oxopropanoate <-> H+ + NADPH + Malonyl-CoA  (cytosol)

3. 3-Hydroxypropionyl-CoA hydro-lyase, EC 4.2.1.116
   3-Hydroxypropanoyl-CoA <-> H2O + Acrylyl-CoA  (cytosol)
   Genes: CP102254_1_1140

4. Acetyl-CoA carbon-dioxide ligase, EC 2.1.3.15
   Acetyl-CoA + carboxybiotin -> Malonyl-CoA + BIOT  (cytosol)
   Genes: CP102254_1_3115 and CP102254_1_3116

5. biotin-carboxyl-carrier-protein:carbon-dioxide ligase (ADP-forming), EC 6.3.4.14
   ATP + H2CO3 + Holo-[carboxylase] -> Phosphate + H+ + ADP + Carboxybiotin-carboxyl-carrier protein  (cytosol)
   Genes: CP102254_1_1283 or CP102254_1_3117

6. Acetyl-CoA:carbon-dioxide ligase (ADP-forming), EC 2.1.3.15
   Acetyl-CoA + Carboxybiotin-carboxyl-carrier protein -> Malonyl-CoA + Holo-[carboxylase]  (cytosol)
   Genes: CP102254_1_3115 and CP102254_1_3116